One subsystem of Path2Models BMID000000141101, a genome-scale metabolic model of Streptococcus pyogenes serotype M6 (strain ATCC BAA-946 / MGAS10394): 17 reactions and 40 genes.
The model assigns no subsystems; reactions are grouped by the KEGG pathway of their KEGG reaction, so a group may be only a fragment of its pathway. Arrows are two-way because the pipeline did not curate directions.

reaction | equation | compartment | EC | gene rule | PMID
D-fructose-1,6-bisphosphate D-glyceraldehyde-3-phosphate-lyase (glycerone-phosphate-forming) | D-fructofuranose 1,6-bisphosphate(4-) ⇌ D-glyceraldehyde 3-phosphate + glycerone phosphate | intracellular | 4.1.2.13 | M6_Spy1616 or MetaCyc_GHNO_1689_MONOMER | -
ATP:glycerone phosphotransferase | H(+) + ADP + glycerone phosphate ⇌ ATP + glycerone | intracellular | 2.7.1.29 | M6_Spy0458 or M6_Spy0459 or M6_Spy0461 or M6_Spy0462 or MetaCyc_GHNO_514_MONOMER or MetaCyc_GHNO_515_MONOMER or MetaCyc_GHNO_517_MONOMER or MetaCyc_GHNO_518_MONOMER | -
2-Phospho-D-glycerate 2,3-phosphomutase | 3-phospho-D-glycerate ⇌ 2-phospho-D-glycerate | intracellular | 5.4.2.1, 5.4.2.4 | M6_Spy0518 or M6_Spy1190 or M6_Spy1497 or MetaCyc_GHNO_574_MONOMER or MetaCyc_GHNO_1250_MONOMER or MetaCyc_GHNO_1570_MONOMER | -
2-phospho-D-glycerate hydro-lyase (phosphoenolpyruvate-forming) | H2O + phosphoenolpyruvate ⇌ 2-phospho-D-glycerate | intracellular | 4.2.1.11 | M6_Spy0576 or M6_Spy0577 or MetaCyc_GHNO_633_MONOMER or MetaCyc_GHNO_634_MONOMER | -
ATP:D-fructose-6-phosphate 1-phosphotransferase | H(+) + D-fructofuranose 1,6-bisphosphate(4-) + ADP ⇌ ATP + beta-D-fructofuranose 6-phosphate(2-) | intracellular | 2.7.1.11 | M6_Spy0976 or MetaCyc_GHNO_1036_MONOMER | -
D-Fructose-1,6-bisphosphate 1-phosphohydrolase | H2O + D-fructofuranose 1,6-bisphosphate(4-) ⇌ beta-D-fructofuranose 6-phosphate(2-) + phosphate | intracellular | 3.1.3.11 | M6_Spy0976 or MetaCyc_GHNO_1581_MONOMER | -
acetyl-CoA:phosphate acetyltransferase | CoA + acetyl phosphate(2-) ⇌ acetyl-CoA(4-) + phosphate | intracellular | 2.3.1.8 | M6_Spy0848 or MetaCyc_GHNO_908_MONOMER | -
pyruvate:ferredoxin 2-oxidoreductase (CoA-acetylating) | H(+) + CO(2) + reduced ferredoxin + acetyl-CoA(4-) ⇌ CoA + oxidized ferredoxin + pyruvate | intracellular | 1.2.7.-, 1.2.7.1 | M6_Spy0776 or M6_Spy0777 or M6_Spy0778 or M6_Spy0779 or M6_Spy1581 or M6_Spy1743 | -
ATP:pyruvate,water phosphotransferase | H2O + pyruvate + ATP ⇌ 2 H(+) + AMP + phosphoenolpyruvate + phosphate | intracellular | 2.7.9.2 | M6_Spy0975 | -
phosphate:oxaloacetate carboxy-lyase (adding phosphate;phosphoenolpyruvate-forming) | H(+) + oxaloacetate + phosphate ⇌ CO(2) + H2O + phosphoenolpyruvate | intracellular | 4.1.1.31 | M6_Spy0526 | -
Formate:NAD+ oxidoreductase | formate + NAD(+) ⇌ NADH(2-) + CO(2) | intracellular | 1.2.1.2 | - | -
(S)-malate:NAD+ oxidoreductase | H(+) + NADH(2-) + oxaloacetate ⇌ NAD(+) + (S)-malate | intracellular | 1.1.1.299, 1.1.1.37, 1.1.1.38 | MetaCyc_GHNO_929_MONOMER | -
ATP:acetate phosphotransferase | acetyl phosphate(2-) + ADP ⇌ acetate + ATP | intracellular | 2.7.2.1, 2.7.2.15 | M6_Spy0142 or MetaCyc_GHNO_1379_MONOMER or MetaCyc_GHNO_192_MONOMER | -
trimethylamine:electron-transferring flavoprotein oxidoreductase(demethylating) | H2O + Electron-transferring flavoprotein + trimethylamine ⇌ a reduced electron-transfer flavoprotein + formaldehyde + dimethylaminium | intracellular | 1.5.8.2 | M6_Spy0922 | -
5,10-Methylenetetrahydrofolate:glycine hydroxymethyltransferase | (6R)-5,10-methylenetetrahydrofolate + H2O + glycine ⇌ L-serine + (6S)-5,6,7,8-tetrahydrofolate | intracellular | 2.1.2.1 | M6_Spy0863 or MetaCyc_GHNO_923_MONOMER | -
5,10-methylenetetrahydromethanopterin:glycine hydroxymethyltransferase | H2O + glycine + 5,10-methylenetetrahydromethanopterin(3-) ⇌ L-serine + 5,6,7,8-tetrahydromethanopterin(3-) | intracellular | 2.1.2.-, 2.1.2.1 | M6_Spy0863 | -
L-Serine:glyoxylate aminotransferase | L-serine + glyoxylate ⇌ glycine + 3-hydroxypyruvate | intracellular | 2.6.1.45 | M6_Spy0863 | -

Subsystem: Methane metabolism